One subsystem of Acidobacteriota (hariszaf/metabolic_toy_model), a genome-scale metabolic model of an organism or community that the file does not name: 15 reactions and 19 genes.
The model file names no subsystems; reactions are grouped by the subsystem or pathway that their identifiers have in BiGG, VMH, KEGG or MetaCyc, so a group may be only a fragment of its pathway.

reaction | equation | compartment | EC | gene rule | PMID
L-Aspartic acid:oxygen oxidoreductase (deaminating) | H2O + O2 + L-Aspartate -> NH3 + H2O2 + Oxaloacetate | cytosol | 1.4.3.16, 1.4.3.2 | ENSB:fXNH4rWY_Khow3x | -
L-Aspartate:2-oxoglutarate aminotransferase | 2-Oxoglutarate + L-Aspartate <-> L-Glutamate + Oxaloacetate | cytosol | 2.6.1.1 | ENSB:KbvbBrWiG_lt0Fb or ENSB:NVAf8CMEwRPRTve or ENSB:bKOhnpOD76o5jjl | -
L-Alanine:2-oxoglutarate aminotransferase | 2-Oxoglutarate + L-Alanine <-> Pyruvate + L-Glutamate | cytosol | 2.6.1.2 | ENSB:tH3D3fQmgIabZNu | -
L-Alanine:NAD+ oxidoreductase (deaminating) | H2O + NAD + L-Alanine <-> NADH + NH3 + Pyruvate + H+ | cytosol | 1.4.1.1 | ENSB:aLB11glrAQ2z1tU | -
L-glutamine:D-fructose-6-phosphate isomerase (deaminating) | L-Glutamine + D-fructose-6-phosphate <-> L-Glutamate + D-Glucosamine phosphate | cytosol | 2.6.1.16 | ENSB:HbONlEf9j-QwEg1 or ENSB:4f52e0kt3VYIpNc | -
L-Glutamate:NAD+ oxidoreductase (deaminating) | H2O + NAD + L-Glutamate <-> NADH + NH3 + 2-Oxoglutarate + H+ | cytosol | 1.4.1.2, 1.4.1.3, 1.4.1.4 | ENSB:_8nJPweHCVBzg1K | -
L-Glutamate:NADP+ oxidoreductase (deaminating) | H2O + NADP + L-Glutamate <-> NADPH + NH3 + 2-Oxoglutarate + H+ | cytosol | 1.4.1.3, 1.4.1.4 | ENSB:zUApkinqvyikUCG or ENSB:_8nJPweHCVBzg1K | -
L-Glutamate:NADP+ oxidoreductase (transaminating) | NADP + 2 L-Glutamate <-> NADPH + 2-Oxoglutarate + L-Glutamine + H+ | cytosol | 1.4.1.13 | ENSB:zUApkinqvyikUCG | -
L-aspartate:L-glutamine amido-ligase (AMP-forming) | H2O + ATP + L-Aspartate + L-Glutamine -> PPi + AMP + L-Glutamate + 2 H+ + L-Asparagine | cytosol | 6.3.5.4 | ENSB:_JTcdaxSLHOe8z9 | -
L-Glutamate:ammonia ligase (ADP-forming) | ATP + NH3 + L-Glutamate -> ADP + Phosphate + L-Glutamine + H+ | cytosol | 6.3.1.2 | ENSB:yMrcKJy1e5a6Hop | -
L-Glutamine amidohydrolase | H2O + L-Glutamine -> NH3 + L-Glutamate | cytosol | 3.5.1.2, 3.5.1.38, 6.3.5.4 | ENSB:CyVDKFpe3_AbNVd or ENSB:LD7bbomkXF8levN or ENSB:5_YFtwegVkVZgUw | -
(S)-1-pyrroline-5-carboxylate:NADP+ oxidoreductase | 2 H2O + NADP + 1-Pyrroline-5-carboxylate <-> NADPH + L-Glutamate + H+ | cytosol | 1.5.1.12 | ENSB:vpD_yg2n6FaSLgl | -
Carbon-dioxide:ammonia ligase (ADP-forming,carbamate-phosphorylating) | H2O + 2 ATP + CO2 + NH3 -> 2 ADP + Phosphate + 3 H+ + Carbamoylphosphate | cytosol | 6.3.4.16, 6.3.4.16- | ENSB:qz35HkYHLhNRm2V | -
L-Citrulline:L-aspartate ligase (AMP-forming) | ATP + L-Aspartate + Citrulline -> PPi + AMP + 2 H+ + L-Argininosuccinate | cytosol | 6.3.4.5 | ENSB:lMV1t4MUvciD5aX | -
2-(Nomega-L-arginino)succinate arginine-lyase (fumarate-forming) | L-Argininosuccinate <-> L-Arginine + Fumarate | cytosol | 4.3.2.1 | ENSB:IjeYwh_WyONPwpP | -

Subsystem: Alanine, aspartate and glutamate metabolism